Menaquinone and Phylloquinone Biosynthesis in Staphylococcus aureus RF122
Subsystem of Staphylococcus aureus RF122 SEED model (ModelSEED/ProjectNotebooks), a genome-scale metabolic model of Staphylococcus aureus RF122. It holds 8 reactions and 9 genes.

reaction | equation | compartment | EC | gene rule | PMID
Chorismate hydroxymutase | Chorismate ⇌ Isochorismate | cytosol | 5.4.4.2 | peg.1028 | -
2-succinyl-5-enolpyruvyl-6-hydroxy-3-cyclohexene-1-carboxylate | 2-Oxoglutarate + H+ + Isochorismate → CO2 + 2-Succinyl-5-enolpyruvyl-6-hydroxy-3-cyclohexene-1-carboxylate | cytosol | 2.2.1.9 | peg.1029 | -
2-succinyl-6-hydroxy-2,4-cyclohexadiene-1-carboxylate synthase | 2-Succinyl-5-enolpyruvyl-6-hydroxy-3-cyclohexene-1-carboxylate → Pyruvate + SHCHC | cytosol | 4.2.99.20 | peg.1030 | -
O-succinylbenzoate-CoA synthase | SHCHC → H2O + Succinylbenzoate | cytosol | 4.2.1.- | peg.1599 | -
O-Succinylbenzoate:CoA ligase (AMP-forming) | ATP + CoA + H+ + Succinylbenzoate → PPi + AMP + Succinylbenzoyl-CoA | cytosol | 6.2.1.26 | peg.1600 | -
rxn05024 | H+ + Succinylbenzoyl-CoA → H2O + 1,4-Dihydroxy-2-naphthoyl-CoA | cytosol | 4.1.3.36 | peg.1031 | -
rxn04673 | 1-4-Dihydroxy-2-naphthoate + Phytyl diphosphate → CO2 + PPi + H+ + Demethylphylloquinone | cytosol | 2.5.1.- | peg.1027 | -
rxn04674 | S-Adenosyl-L-methionine + Demethylphylloquinone → S-Adenosyl-homocysteine + H+ + Vitamin K1 | cytosol | 2.1.1.- | (peg.454) or (peg.1079) | -